Pathway: beta-Lactam resistance - Streptococcus pneumoniae Hungary19A 6 (serotype 19A)
KEGG pathway spv01501
Organism: Streptococcus pneumoniae Hungary19A 6 (serotype 19A) (Prokaryotes > Bacteria > Bacilli > Streptococcus)
Derived from the reference map by orthology, which does not show that the pathway is active here.
Class: Human Diseases > Drug resistance: antimicrobial

Interactions and regulation (reference wiring, genes placed by orthology)
  Key: -> activation, -| inhibition, => induced expression, =| repressed expression, --- binding, -+- dissociation, ..> indirect effect, -/- lost interaction, ... state change.
  SPH_0010 [ampC] -| beta-Lactam antibiotics

Genes
  SPH_0010: beta-lactamase class [K01467; EC 3.5.2.6]
